A KEGG organism pathway
Organism: Klebsiella pneumoniae KCTC 2242 (Prokaryotes > Bacteria > Enterobacteria > Klebsiella)
The steps and any description are KEGG's general ones. This genome's genes are matched to them by orthology.
Only part of this genome's gene assignments is listed here.

Reactions
Phosphonoacetaldehyde => Acetaldehyde. Phosphonoacetaldehyde + H2O <=> Acetaldehyde + Orthophosphate (R00747, EC 3.11.1.1). Catalysed by phosphonoacetaldehyde hydrolase: KPN2242_23405.
Methylphosphonate => alpha-D-Ribose 1-methylphosphonate 5-triphosphate. ATP + Methylphosphonate <=> alpha-D-Ribose 1-methylphosphonate 5-triphosphate + Adenine (R10185, EC 2.7.8.37). Catalysed by alpha-D-ribose 1-methylphosphonate 5-triphosphate synthase subunit PhnL: KPN2242_00535; alpha-D-ribose 1-methylphosphonate 5-triphosphate synthase subunit PhnI: KPN2242_00550; alpha-D-ribose 1-methylphosphonate 5-triphosphate synthase subunit PhnH: phnH (KPN2242_00555); alpha-D-ribose 1-methylphosphonate 5-triphosphate synthase subunit PhnG: KPN2242_00560.
alpha-D-Ribose 1-methylphosphonate 5-triphosphate => alpha-D-Ribose 1-methylphosphonate 5-phosphate. alpha-D-Ribose 1-methylphosphonate 5-triphosphate + H2O <=> alpha-D-Ribose 1-methylphosphonate 5-phosphate + Diphosphate (R10186, EC 3.6.1.63). Catalysed by alpha-D-ribose 1-methylphosphonate 5-triphosphate diphosphatase: KPN2242_00530.
alpha-D-Ribose 1-methylphosphonate 5-phosphate => Methane + alpha-D-Ribose 1,2-cyclic phosphate 5-phosphate. alpha-D-Ribose 1-methylphosphonate 5-phosphate + S-Adenosyl-L-methionine + Reduced acceptor <=> alpha-D-Ribose 1,2-cyclic phosphate 5-phosphate + Methane + L-Methionine + 5'-Deoxyadenosine + Acceptor (R10204, EC 4.7.1.1). Catalysed by alpha-D-ribose 1-methylphosphonate 5-phosphate C-P lyase: KPN2242_00545.
alpha-D-Ribose 1,2-cyclic phosphate 5-phosphate => D-Ribose 1,5-bisphosphate. alpha-D-Ribose 1,2-cyclic phosphate 5-phosphate + H2O <=> D-Ribose 1,5-bisphosphate (R10205, EC 3.1.4.55). Catalysed by phosphoribosyl 1,2-cyclic phosphate phosphodiesterase: phnP (KPN2242_00520).
2-Aminoethylphosphonate => Phosphonoacetaldehyde. 2-Aminoethylphosphonate + Pyruvate <=> Phosphonoacetaldehyde + L-Alanine (R04152, EC 2.6.1.37). Catalysed by 2-aminoethylphosphonate-pyruvate transaminase: KPN2242_23400.

This pathway is Phosphonate and phosphinate metabolism - Klebsiella pneumoniae KCTC 2242.
KEGG pathway kpo00440
Class: Metabolism > Metabolism of other amino acids

Natural products containing carbon-phosphorous bonds, so-called C-P compounds, are derivatives of phosphonate and phosphinate with substitution of alkyl group for hydrogen of phosphorus-hydrogen bonds. C-P compounds have been found in many organisms, but only protists and bacteria, mostly Actinobacteria, have biosynthetic capacity. A common reaction in the biosynthetic pathway is C-P bond forming reaction from phosphoenolpyruvate (PEP) to phosphonopyruvate (PnPy) catalyzed by PEP phosphomutase. 2-Aminoethylphosphonate (AEP) is the most abundant C-P compound in the natural world. AEP derivatives include phosphonoprotein, phosphonoglycan, and phosphonolipid. Other known C-P compounds are bioactive substances used in medicine (antibiotics) and agriculture (herbicide) such as fosfomycin, FR-33289, rhizocticin, and bialaphos.
